BiGGr 562_28729: Anaplerotic Reactions
Organism: Escherichia coli (genome 562.28729)
7 reactions and 10 genes.
The model file names no subsystems; reactions are grouped by the subsystem or pathway that their identifiers have in BiGG, VMH, KEGG or MetaCyc, so a group may be only a fragment of its pathway.

1. Isocitrate lyase (ICL), EC 4.1.3.1
   isocitrate(3-) => glyoxylate + succinate(2-)  (cytosol)
   Genes: BAIKNLFN_00895

2. malate synthase (MALS), EC 2.3.3.9
   acetyl-CoA(4-) + glyoxylate + H2O => coenzyme A(4-) + hydron + (S)-malate(2-)  (cytosol)
   Genes: BAIKNLFN_00894 or BAIKNLFN_05385

3. malic enzyme (NAD) (ME1), EC 1.1.1.38, 1.1.1.39
   (S)-malate(2-) + NAD(1-) => CO2 + NADH(2-) + pyruvate  (cytosol)
   Genes: BAIKNLFN_03442

4. malic enzyme (NADP) (ME2), EC 1.1.1.40
   (S)-malate(2-) + NADP(3-) => CO2 + NADPH(4-) + pyruvate  (cytosol)
   Genes: BAIKNLFN_04786

5. inorganic triphosphatase (PPA2), EC 3.6.1.25
   H2O + triphosphate(4-) => hydron + phosphate + diphosphate(3-)  (cytosol)
   Genes: BAIKNLFN_04829 or BAIKNLFN_05113 or BAIKNLFN_05466

6. phosphoenolpyruvate carboxykinase (PPCK), EC 4.1.1.49
   ATP(4-) + oxaloacetate(2-) => ADP(3-) + CO2 + phosphonatoenolpyruvate  (cytosol)
   Genes: BAIKNLFN_00184

7. phosphoenolpyruvate carboxylase (PPC), EC 4.1.1.31
   CO2 + H2O + phosphonatoenolpyruvate => hydron + oxaloacetate(2-) + phosphate  (cytosol)
   Genes: BAIKNLFN_00836

Genes: BAIKNLFN_00184, BAIKNLFN_03442, BAIKNLFN_00895, BAIKNLFN_00836, BAIKNLFN_00894, BAIKNLFN_05385, BAIKNLFN_04786, BAIKNLFN_04829, BAIKNLFN_05113, BAIKNLFN_05466